A KEGG organism pathway
Organism: Bacillus sp. 1s-1 (Prokaryotes > Bacteria > Bacilli > Bacillus)
Projected from a reference pathway through KEGG orthologs, so not all of it need apply to this organism.
Only part of this genome's gene assignments is listed here.

[Interactions and regulation (reference wiring, genes placed by orthology)]
* pfkB is linked to beta-D-Fructose 1,6-bisphosphate (relation type not given).
* D-Sorbitol is linked to srlA (relation type not given).
* srlA is linked to Sorbitol 6-phosphate (relation type not given).
* Cellobiose/Chitobiose is linked to celB/CJO35_12470 [celB] (relation type not given).
* celB/CJO35_12470 [celB] is linked to N,N'-Diacetylchitobiose 6'-phosphate/6-Phospho-beta-D-glucosyl-(1,4)-D-glucose (relation type not given).

[Genes]
* pfkB (CJO35_08155): 1-phosphofructokinase [K00882; EC 2.7.1.56]
* CJO35_12470: PTS cellobiose transporter subunit IIC [K02761]
* celB (CJO35_20320): PTS system, cellobiose-specific IIC component [K02761]
* CJO35_17630: PTS fructose transporter subunit IIC [K02770; EC 2.7.1.202]
* srlA (CJO35_19210): glucitol/sorbitol PTS system EIIC component [K02783]
* ptsP (CJO35_07895): phosphoenolpyruvate-protein phosphotransferase (PTS system enzyme I) [K08483; EC 2.7.3.9]

This pathway is Phosphotransferase system (PTS) - Bacillus sp. 1s-1.
KEGG pathway bacj02060
Class: Environmental Information Processing > Membrane transport
